# Cardiolipin Biosynthesis CL(8:0/i-13:0/17:0/a-21:0) (SMP0377929)

Organism: Homo sapiens
Category: Metabolite Pathway / Metabolic

## Summary
Cardiolipin (CL) is an important component of the inner mitochondrial membrane where it constitutes about 20% of the total lipid composition. It is essential for the optimal function of numerous enzymes that are involved in mitochondrial energy metabolism (Wikipedia). Cardiolipin biosynthesis occurs mainly in the mitochondria, but there also exists an alternative synthesis route for CDP-diacylglycerol that takes place in the endoplasmic reticulum. This second route may supplement this pathway. All membrane-localized enzymes are coloured dark green in the image. First, dihydroxyacetone phosphate (or glycerone phosphate) from glycolysis is used by the cytosolic enzyme glycerol-3-phosphate dehydrogenase [NAD(+)] to synthesize sn-glycerol 3-phosphate. Second, the mitochondrial outer membrane enzyme glycerol-3-phosphate acyltransferase esterifies an acyl-group to the sn-1 position of sn-glycerol 3-phosphate to form 1-acyl-sn-glycerol 3-phosphate (lysophosphatidic acid or LPA). Third, the enzyme 1-acyl-sn-glycerol-3-phosphate acyltransferase converts LPA into phosphatidic acid (PA or 1,2-diacyl-sn-glycerol 3-phosphate) by esterifying an acyl-group to the sn-2 position of the glycerol backbone. PA is then transferred to the inner mitochondrial membrane to continue cardiolipin synthesis. Fourth, magnesium-dependent phosphatidate cytidylyltransferase catalyzes the conversion of PA into CDP-diacylglycerol. Fifth, CDP-diacylglycerol--glycerol-3-phosphate 3-phosphatidyltransferase synthesizes phosphatidylglycerophosphate (PGP). Sixth, phosphatidylglycerophosphatase and protein-tyrosine phosphatase dephosphorylates PGP to form phosphatidylglycerol (PG). Last, cardiolipin synthase catalyzes the synthesis of cardiolipin by transferring a phosphatidyl group from a second CDP-diacylglycerol to PG. It requires a divalent metal cation cofactor.

## Proteins
Glycerol-3-phosphate dehydrogenase [NAD(+)], cytoplasmic (GPD1, P21695); 1-Acyl-sn-glycerol-3-phosphate acyltransferase epsilon (AGPAT5, Q9NUQ2); Phosphatidate cytidylyltransferase 2 (CDS2, O95674); CDP-diacylglycerol--glycerol-3-phosphate 3-phosphatidyltransferase, mitochondrial (PGS1, Q32NB8); Phosphatidylglycerophosphatase and protein-tyrosine phosphatase 1 (PTPMT1, Q8WUK0); Cardiolipin synthase (CRLS1, Q9UJA2); Glycerol-3-phosphate acyltransferase

## Genes in the diagram
GPAM

## Metabolites
Coenzyme A; Cytidine monophosphate; Cytidine triphosphate; Dihydroxyacetone phosphate; Glycerol 3-phosphate; Hydrogen Ion; Isotridecanoyl-CoA; LysoPA(8:0/0:0); NAD; NADH; Octanoyl-CoA; PA(8:0/i-13:0); PG(16:0/16:0); Phosphate; Pyrophosphate; Water

## Reactions among these elements
1. Dihydroxyacetone phosphate + NADH => Glycerol 3-phosphate + NAD; catalysed by Glycerol-3-phosphate dehydrogenase [NAD(+)], cytoplasmic (GPD1)
2. Octanoyl-CoA + Glycerol 3-phosphate => Coenzyme A + LysoPA(8:0/0:0); catalysed by Glycerol-3-phosphate acyltransferase (GPAM)
3. LysoPA(8:0/0:0) + Isotridecanoyl-CoA => Coenzyme A + PA(8:0/i-13:0); catalysed by 1-Acyl-sn-glycerol-3-phosphate acyltransferase epsilon

## References
PMID 16678169, PMID 21173190, PMID 22409430, PMID 18238778, PMID 16460752, PMID 24549054, PMID 7772607, PMID 14702039, PMID 17974005